One subsystem of Path2Models BMID000000141921, a genome-scale metabolic model of Butyrivibrio proteoclasticus (strain ATCC 51982 / DSM 14932 / B316): 6 reactions and 16 genes.
The model assigns no subsystems; reactions are grouped by the KEGG pathway of their KEGG reaction, so a group may be only a fragment of its pathway. Arrows are two-way because the pipeline did not curate directions.

1. ATP:D-glucose 6-phosphotransferase, EC 2.7.1.1, 2.7.1.2
   H(+) + beta-D-glucose 6-phosphate(2-) + ADP ⇌ ATP + D-glucopyranose  (intracellular)
   Genes: bpr_I0100 or bpr_III021

2. dTDP-6-deoxy-L-talose:NADP+ 4-oxidoreductase, EC 1.1.1.133, 1.1.1.134
   H(+) + dTDP-4-dehydro-6-deoxy-L-mannose(2-) + NADPH ⇌ NADP(+) + dTDP-6-deoxy-beta-L-mannose  (intracellular)
   Genes: bpr_I2582 or MetaCyc_GHKV_602_MONOMER or MetaCyc_GHKV_2616_MONOMER

3. dTDP-4-dehydro-6-deoxy-D-glucose 3,5-epimerase, EC 5.1.3.13
   dTDP-4-dehydro-6-deoxy-L-mannose(2-) ⇌ dTDP-4-dehydro-6-deoxy-alpha-D-glucose  (intracellular)
   Genes: bpr_I0548 or bpr_I1111 or MetaCyc_GHKV_562_MONOMER or MetaCyc_GHKV_1134_MONOMER

4. dTDPglucose 4,6-hydro-lyase, EC 4.2.1.46
   H2O + dTDP-4-dehydro-6-deoxy-alpha-D-glucose ⇌ dTDP-alpha-D-glucose  (intracellular)
   Genes: bpr_I0545 or bpr_I0719 or MetaCyc_GHKV_559_MONOMER

5. dTTP:alpha-D-glucose-1-phosphate thymidylyltransferase, EC 2.7.7.24, 2.7.7.33
   H(+) + diphosphate(3-) + dTDP-alpha-D-glucose ⇌ H(+) + dTTP(3-) + alpha-D-glucose 1-phosphate(2-)  (intracellular)
   Genes: bpr_I0546 or bpr_I2413 or MetaCyc_GHKV_560_MONOMER

6. alpha-D-Glucose 1-phosphate 1,6-phosphomutase, EC 5.4.2.2, 5.4.2.5
   beta-D-glucose 6-phosphate(2-) ⇌ alpha-D-glucose 1-phosphate(2-)  (intracellular)
   Genes: bpr_I0554

Subsystem: Streptomycin biosynthesis